Purine Catabolism in Mus musculus
Subsystem of RAW264_7_without metabolites (mabouelkheirdepauw/modelwithoutmetabolites), a genome-scale metabolic model of Mus musculus. It holds 11 reactions and 6 genes.

- Adenosine + H2O + H+ => Inosine + Ammonium in the cytoplasm. Adenosine deaminase (EC 3.5.4.4), encoded by Ada.
- Inosine + Phosphate <=> Hypoxanthine + alpha-D-Ribose 1-phosphate in the cytoplasm. Purine-nucleoside phosphorylase (Inosine) (EC 2.4.2.1, 2.4.2.15), encoded by Pnp.
- Deoxyinosine + Phosphate <=> 2-Deoxy-D-ribose 1-phosphate + Hypoxanthine in the cytoplasm. Purine-nucleoside phosphorylase (Deoxyinosine) (EC 2.4.2.1, 2.4.2.4), encoded by Pnp.
- Deoxyadenosine + Phosphate <=> 2-Deoxy-D-ribose 1-phosphate + Adenine in the cytoplasm. Purine-nucleoside phosphorylase (Deoxyadenosine) (EC 2.4.2.1), encoded by Pnp.
- Deoxyguanosine + Phosphate <=> 2-Deoxy-D-ribose 1-phosphate + Guanine in the cytoplasm. Purine-nucleoside phosphorylase (Deoxyguanosine) (EC 2.4.2.1, 2.4.2.4), encoded by Pnp.
- Guanine + H2O + H+ => Ammonium + Xanthine in the cytoplasm. Guanine deaminase (EC 3.5.4.3), encoded by Gda.
- Guanosine + Phosphate <=> Guanine + alpha-D-Ribose 1-phosphate in the cytoplasm. Purine-nucleoside phosphorylase (Guanosine) (EC 2.4.2.1, 2.4.2.15), encoded by Pnp.
- H2O + IMP => Inosine + Phosphate in the cytoplasm. 5'-nucleotidase (IMP) (EC 3.1.3.5, 3.1.3.99), encoded by (Nt5c2) or (S0001) or (S0001).
- H2O + Hypoxanthine + O2 => Hydrogen peroxide + Xanthine in the peroxisome. Xanthine oxidase (EC 1.17.3.2), encoded by Xdh.
- H2O + NAD+ + Xanthine => H+ + NADH + Urate in the peroxisome. Xanthine dehydrogenase, peroxisomal (EC 1.17.1.4), encoded by Xdh.
- H2O + O2 + Xanthine => Hydrogen peroxide + Urate in the peroxisome. Xanthine  oxidase,peroxisomal (EC 1.17.3.2), encoded by Xdh.

Genes: Ada, Gda, Nt5c2, S0001, Pnp, Xdh